AGORA 1.03 Burkholderia cepacia GG4: Arginine and proline metabolism
Organism: Burkholderia cepacia GG4
43 reactions and 72 genes.

1. trans-4-Hydroxy-L-proline 2-epimerase (4HPROI)
   trans-4-hydroxy-L-proline <-> cis-4-Hydroxy-D-proline  (cytosol)
   Genes: g.23290.CDS.4673 or g.23290.CDS.5681

2. cis-4-Hydroxy-D-proline:oxygen oxidoreductase (deaminating) (4HPROOX)
   cis-4-Hydroxy-D-proline + O2 -> 1-Pyrroline-4-hydroxy-2-carboxylate + Hydrogen peroxide + H+  (cytosol)
   Genes: g.23290.CDS.4296

3. 1-Pyrroline-4-hydroxy-2-carboxylate aminohydrolase (decyclizing) (1P4H2CBXLAH)
   1-Pyrroline-4-hydroxy-2-carboxylate + H2O + H+ <-> 2,5-Dioxopentanoate + Ammonium  (cytosol)
   Genes: g.23290.CDS.1965

4. 5-deoxyadenosine nuclosidase (5DOAN)
   5-Deoxyadenosine + H2O -> 5-deoxyribose + Adenine  (cytosol)

5. acetylornithine transaminase (ACOTA), EC 2.6.1.11
   N(2)-acetyl-L-ornithine + 2-Oxoglutarate <-> 2-acetamido-5-oxopentanoate + L-glutamate(1-)  (cytosol)
   Genes: 1009846.3.peg.2439 or 1009846.3.peg.993

6. glutamate 5-kinase (GLU5K), EC 2.7.2.11
   ATP + L-glutamate(1-) -> ADP + L-Glutamate 5-phosphate  (cytosol)
   Genes: 1009846.3.peg.3069

7. Glutamate-5-semialdehyde dehydrogenase, reversible (G5SDr)
   L-Glutamate 5-phosphate + H+ + NADPH <-> L-Glutamate 5-semialdehyde + NADP+ + phosphate  (cytosol)
   Genes: 1009846.3.peg.2992

8. ornithine transacetylase (ORNTAC), EC 2.3.1.35
   N(2)-acetyl-L-ornithine + L-glutamate(1-) <-> N-acetyl-L-glutamate(2-) + Ornithine  (cytosol)
   Genes: 1009846.3.peg.1549 or 1009846.3.peg.3084 or 1009846.3.peg.3665

9. acetylglutamate kinase (ACGK), EC 2.7.2.8
   N-acetyl-L-glutamate(2-) + ATP -> N-acetyl-L-gamma-glutamyl phosphate(3-) + ADP  (cytosol)
   Genes: 1009846.3.peg.356

10. putative succinylornthine synthesis (hypothetical reaction) (HYPSUCORNS)
   Ornithine + Succinate -> H2O + N2-Succinyl-L-ornithine  (cytosol)

11. Succinylornithine transaminase (SOTA), EC 2.6.1.81
   2-Oxoglutarate + N2-Succinyl-L-ornithine -> L-glutamate(1-) + N2-Succinyl-L-glutamate 5-semialdehyde  (cytosol)
   Genes: g.23290.CDS.2757

12. Succinylglutamic semialdehyde dehydrogenase (SGSAD), EC 1.2.1.71
   H2O + NAD+ + N2-Succinyl-L-glutamate 5-semialdehyde -> 2 H+ + NADH + N2-Succinyl-L-glutamate  (cytosol)
   Genes: g.23290.CDS.2274

13. Succinylglutamate desuccinylase (SGDS), EC 3.5.1.96
   H2O + N2-Succinyl-L-glutamate -> L-glutamate(1-) + Succinate  (cytosol)
   Genes: g.23290.CDS.2096 or g.23290.CDS.2096

14. N-succinyl-L-ornithine transcarbamylase (SUCORNTC)
   Carbamoyl phosphate + N2-Succinyl-L-ornithine -> phosphate + N-succinyl-L-citrulline  (cytosol)

15. N-succinyl-L-citrulline desuccinylase (spontaneous) (SUCCITRDSs)
   H2O + N-succinyl-L-citrulline -> L-citrulline + H+ + Succinate  (cytosol)

16. ornithine cyclodeaminase (ORNCD), EC 4.3.1.12
   Ornithine -> Ammonium + L-proline  (cytosol)
   Genes: 1009846.3.peg.2799 or 1009846.3.peg.4131 or 1009846.3.peg.4439 or 1009846.3.peg.4856 or 1009846.3.peg.5373 or 1009846.3.peg.5382

17. L-ProlineNADP+ 5-oxidoreductase (P5CRyr)
   NADP+ + L-proline <-> 1-Pyrroline-5-carboxylate + 2 H+ + NADPH  (cytosol)
   Genes: 1009846.3.peg.2917 or 1009846.3.peg.4852 or 1009846.3.peg.4889

18. L-ProlineNAD+ 5-Oxidoreductase (PRO1x), EC 1.5.1.2, 1.5.99.8
   NAD+ + L-proline -> 1-Pyrroline-5-carboxylate + 2 H+ + NADH  (cytosol)
   Genes: g.23290.CDS.4926 or g.23290.CDS.4607 or g.23290.CDS.2796

19. Proline Dehydrogenase (PROD2), EC 1.5.-.-, 1.5.99.8
   FAD + L-proline -> 1-Pyrroline-5-carboxylate + FADH2 + H+  (cytosol)
   Genes: g.23290.CDS.358 or g.23290.CDS.4318

20. proline racemase (PROLR)
   L-proline <-> D-proline  (cytosol)
   Genes: g.23290.CDS.4429 or g.23290.CDS.4673

21. ornithine transaminase (ORNTA), EC 2.6.1.13
   2-Oxoglutarate + Ornithine -> L-Glutamate 5-semialdehyde + L-glutamate(1-)  (cytosol)
   Genes: g.23290.CDS.2757

22. Adenosylmethionine decarboxylase (ADMDCr)
   S-Adenosyl-L-methionine + H+ <-> S-Adenosylmethioninamine + CO2  (cytosol)
   Genes: g.23290.CDS.3676

23. allophanate hydrolase (ALPHNH), EC 3.5.1.54
   Allophanate + H2O + 3 H+ -> 2 CO2 + 2 Ammonium  (cytosol)
   Genes: g.23290.CDS.132 and g.23290.CDS.64

24. amidase (AMID), EC 3.5.1.4
   4-Guanidinobutanamide + H2O -> 4-Guanidinobutanoate + Ammonium  (cytosol)
   Genes: g.23290.CDS.2859

25. amidase (AMID2), EC 3.5.1.11, 3.5.1.4
   H2O + 2-Phenylacetamide -> Ammonium + phenylacetate  (cytosol)
   Genes: g.23290.CDS.2859

26. amidase (AMID4), EC 3.5.1.4
   Acetamide + H2O -> acetate + Ammonium  (cytosol)
   Genes: g.23290.CDS.2859

27. amidase (AMID5), EC 3.5.1.4
   Acrylamide + H2O -> acrylate + Ammonium  (cytosol)
   Genes: g.23290.CDS.2859

28. Arginine deiminase (ARGDA)
   L-argininium(1+) + H2O -> L-citrulline + Ammonium  (cytosol)

29. arginine decarboxylase (ARGDC), EC 4.1.1.19
   L-argininium(1+) + H+ -> agmatinium(2+) + CO2  (cytosol)
   Genes: g.23290.CDS.2942

30. Agmantine deiminase (AGMD)
   agmatinium(2+) + H2O -> N-Carbamoylputrescine + Ammonium  (cytosol)
   Genes: g.23290.CDS.1402 or g.23290.CDS.1436

31. agmatinase (AGMT), EC 3.5.3.11
   agmatinium(2+) + H2O -> Putrescine + Urea  (cytosol)
   Genes: g.23290.CDS.5725 or g.23290.CDS.4102 or g.23290.CDS.3912 or g.23290.CDS.2910

32. urease (UREA), EC 3.5.1.5
   H2O + 2 H+ + Urea -> CO2 + 2 Ammonium  (cytosol)
   Genes: (g.23290.CDS.1986 and g.23290.CDS.2755 and g.23290.CDS.2345) or (g.23290.CDS.2884 and g.23290.CDS.2608 and g.23290.CDS.2846 and g.23290.CDS.2520)

33. Carbamate kinase (CBMKr), EC 2.7.2.2
   ATP + CO2 + Ammonium <-> ADP + Carbamoyl phosphate + 2 H+  (cytosol)

34. N-acetylornithine carbamoyltransferase (ACOCT)
   N(2)-acetyl-L-ornithine + Carbamoyl phosphate -> N-Acetyl-L-citrulline + phosphate  (cytosol)
   Genes: 1009846.3.peg.926

35. L-Erythro-4-Hydroxyglutamate:2-Oxoglutarate Aminotransferase (EHGLAT), EC 2.6.1.23
   2-Oxoglutarate + erythro-4-hydroxy-L-glutamate(1-) -> 4-hydroxy-2-oxoglutarate(2-) + L-glutamate(1-)  (cytosol)
   Genes: g.23290.CDS.989 or g.23290.CDS.1644 or g.23290.CDS.3097 or g.23290.CDS.4030 or g.23290.CDS.4259 or g.23290.CDS.741 or g.23290.CDS.4325 or g.23290.CDS.4021 or g.23290.CDS.3184 or g.23290.CDS.1961 or g.23290.CDS.2069 or g.23290.CDS.1907 or g.23290.CDS.3219 or g.23290.CDS.4808 or g.23290.CDS.4051 or g.23290.CDS.1450 or g.23290.CDS.4789

36. 2-dehydro-3-deoxy-phosphogluconate aldolase (DDPGA), EC 4.1.3.16, 4.1.3.42
   4-hydroxy-2-oxoglutarate(2-) <-> glyoxylate + pyruvate  (cytosol)
   Genes: (g.23290.CDS.3321 and g.23290.CDS.3321) or g.23290.CDS.3321

37. gamma-glutamyl-gamma aminobutyric acid dehydrogenase (GGGABADr), EC 1.2.1.-
   gamma-glutamyl-gamma-butyraldehyde + H2O + NADP+ <-> gamma-glutamyl-gamma aminobutyric acid + 2 H+ + NADPH  (cytosol)
   Genes: g.23290.CDS.485 or g.23290.CDS.5485

38. Gamma-glutamyl-gamma aminobutyric acid dehydrogenase, NAD (GGGABARr)
   gamma-glutamyl-gamma-butyraldehyde + H2O + NAD+ <-> gamma-glutamyl-gamma aminobutyric acid + 2 H+ + NADH  (cytosol)
   Genes: g.23290.CDS.485 or g.23290.CDS.5485

39. methylthioadenosine nucleosidase (MTAN), EC 3.2.2.16, 3.2.2.9
   5-Methylthioadenosine + H2O -> 5-Methylthio-D-ribose + Adenine  (cytosol)
   Genes: g.23290.CDS.2775 and g.23290.CDS.2775

40. Proline dehydrogenase (trans-4-Hydroxy-L-proline) (PROD3)
   trans-4-hydroxy-L-proline + FAD <-> L-1-Pyrroline-3-hydroxy-5-carboxylate + FADH2 + H+  (cytosol)
   Genes: g.23290.CDS.358 or g.23290.CDS.4318

41. Succinylarginine dihydrolase (SADH), EC 3.5.3.23
   2 H2O + 2 H+ + N2-Succinyl-L-arginine -> CO2 + 2 Ammonium + N2-Succinyl-L-ornithine  (cytosol)
   Genes: g.23290.CDS.1987

42. Spermidine acetyltransferase (SPMDAT1), EC 2.3.1.57
   Acetyl-CoA + Spermidine -> N(1)-acetylspermidinium(2+) + CoA + H+  (cytosol)
   Genes: g.23290.CDS.362

43. Spermidine acetyltransferase (N8) (SPMDAT2), EC 2.3.1.57, 2.6.1.29
   Acetyl-CoA + Spermidine -> CoA + H+ + N(8)-acetylspermidinium(2+)  (cytosol)
   Genes: g.23290.CDS.362

Genes: g.23290.CDS.1965, g.23290.CDS.4673, g.23290.CDS.5681, g.23290.CDS.4296, 1009846.3.peg.356, 1009846.3.peg.926, 1009846.3.peg.2439, 1009846.3.peg.993, g.23290.CDS.3676, g.23290.CDS.1402, g.23290.CDS.1436, g.23290.CDS.5725, g.23290.CDS.4102, g.23290.CDS.3912, g.23290.CDS.2910, g.23290.CDS.132, g.23290.CDS.64, g.23290.CDS.2859, g.23290.CDS.2942, g.23290.CDS.3321, g.23290.CDS.989, g.23290.CDS.1644, g.23290.CDS.3097, g.23290.CDS.4030, g.23290.CDS.4259, g.23290.CDS.741, g.23290.CDS.4325, g.23290.CDS.4021, g.23290.CDS.3184, g.23290.CDS.1961, g.23290.CDS.2069, g.23290.CDS.1907, g.23290.CDS.3219, g.23290.CDS.4808, g.23290.CDS.4051, g.23290.CDS.1450, g.23290.CDS.4789, 1009846.3.peg.2992, g.23290.CDS.485, g.23290.CDS.5485, 1009846.3.peg.3069, g.23290.CDS.2775, 1009846.3.peg.2799, 1009846.3.peg.4131, 1009846.3.peg.4439, 1009846.3.peg.4856, 1009846.3.peg.5373, 1009846.3.peg.5382, g.23290.CDS.2757, 1009846.3.peg.1549, 1009846.3.peg.3084, 1009846.3.peg.3665, 1009846.3.peg.2917, 1009846.3.peg.4852, 1009846.3.peg.4889, g.23290.CDS.4926, g.23290.CDS.4607, g.23290.CDS.2796, g.23290.CDS.358, g.23290.CDS.4318, g.23290.CDS.4429, g.23290.CDS.1987, g.23290.CDS.2096, g.23290.CDS.2274, g.23290.CDS.362, g.23290.CDS.1986, g.23290.CDS.2755, g.23290.CDS.2345, g.23290.CDS.2884, g.23290.CDS.2608, g.23290.CDS.2846, g.23290.CDS.2520